Vitamin B6 metabolism - Pseudomonas chlororaphis subsp. piscium
KEGG pathway pchp00750
Organism: Pseudomonas chlororaphis subsp. piscium (Prokaryotes > Bacteria > other Gammaproteobacteria > Pseudomonas)
Projected from a reference pathway through KEGG orthologs, so not all of it need apply to this organism.
Only part of this genome's gene assignments is listed here.
Class: Metabolism > Metabolism of cofactors and vitamins

## Pyridoxal phosphate biosynthesis, erythrose-4P => pyridoxal-P (module M00124, complete in this genome)
Step 1: D-Erythrose 4-phosphate <=> 4-Phospho-D-erythronate. D-Erythrose 4-phosphate + NAD+ + H2O <=> 4-Phospho-D-erythronate + NADH + H+ (R01825, EC 1.2.1.72). Catalysed by D-erythrose 4-phosphate dehydrogenase: C4K32_5865.
Step 2: 4-Phospho-D-erythronate <=> 2-Oxo-3-hydroxy-4-phosphobutanoate. 4-Phospho-D-erythronate + NAD+ <=> 2-Oxo-3-hydroxy-4-phosphobutanoate + NADH + H+ (R04210, EC 1.1.1.290). Catalysed by erythronate-4-phosphate dehydrogenase: C4K32_2028.
Step 3: 2-Oxo-3-hydroxy-4-phosphobutanoate <=> O-Phospho-4-hydroxy-L-threonine. O-Phospho-4-hydroxy-L-threonine + 2-Oxoglutarate <=> 2-Oxo-3-hydroxy-4-phosphobutanoate + L-Glutamate (R05085, EC 2.6.1.52). Catalysed by phosphoserine aminotransferase: C4K32_4492.
Step 4: O-Phospho-4-hydroxy-L-threonine => 2-Amino-3-oxo-4-phosphonooxybutyrate. O-Phospho-4-hydroxy-L-threonine + NAD+ <=> 2-Amino-3-oxo-4-phosphonooxybutyrate + NADH + H+ (R05681, EC 1.1.1.262). Catalysed by 4-hydroxythreonine-4-phosphate dehydrogenase: C4K32_5701.
Step 5: 2-Amino-3-oxo-4-phosphonooxybutyrate => 3-Amino-2-oxopropyl phosphate. 2-Amino-3-oxo-4-phosphonooxybutyrate <=> 3-Amino-2-oxopropyl phosphate + CO2 (R07406, EC 1.1.1.262). Catalysed by 4-hydroxythreonine-4-phosphate dehydrogenase: C4K32_5701.
Step 6: 3-Amino-2-oxopropyl phosphate => Pyridoxine phosphate. 3-Amino-2-oxopropyl phosphate + 1-Deoxy-D-xylulose 5-phosphate <=> Pyridoxine phosphate + Orthophosphate + 2 H2O (R05838, EC 2.6.99.2). Catalysed by pyridoxine 5-phosphate synthase: C4K32_1144.
Step 7: Pyridoxine phosphate => Pyridoxal phosphate. Reaction R00278.

## Further reactions
O-Phospho-4-hydroxy-L-threonine => 4-Hydroxy-L-threonine. O-Phospho-4-hydroxy-L-threonine + H2O <=> 4-Hydroxy-L-threonine + Orthophosphate (R05086, EC 4.2.3.1). Catalysed by threonine synthase: C4K32_1174.
Pyridoxal => Pyridoxal phosphate. ATP + Pyridoxal <=> ADP + Pyridoxal phosphate (R00174, EC 2.7.1.35). Catalysed by pyridoxine kinase: C4K32_6238.
Pyridoxine => Pyridoxine phosphate. ATP + Pyridoxine <=> ADP + Pyridoxine phosphate (R01909, EC 2.7.1.35). Catalysed by pyridoxine kinase: C4K32_6238.
Pyridoxamine => Pyridoxamine phosphate. ATP + Pyridoxamine <=> ADP + Pyridoxamine phosphate (R02493, EC 2.7.1.35). Catalysed by pyridoxine kinase: C4K32_6238.

## Modules complete in this genome
Pyridoxal phosphate biosynthesis, erythrose-4P => pyridoxal-P (M00124)
